Alanine, aspartate and glutamate metabolism in an organism or community that the file does not name
Subsystem of AAA044D11 (celawson87/reverseEcology), a genome-scale metabolic model of an organism or community that the file does not name. It holds 8 reactions and 11 genes.
The model file names no subsystems; reactions are grouped by the subsystem or pathway that their identifiers have in BiGG, VMH, KEGG or MetaCyc, so a group may be only a fragment of its pathway.

1. N-(L-Argininosuccinate) arginie-lyase (rxn00802_c), EC 4.3.2.1
   L-Argininosuccinate <=> L-Arginine + Fumarate  (cytosol)
   Genes: AAA044D11_CDS_2262 or AAA044D11_CDS_2338

2. L-Aspartic acid:oxygen oxidoreductase (deaminating) (rxn00262_c), EC 1.4.3.16, 1.4.3.2
   O2 + L-Aspartate + H2O => H2O2 + NH3 + Oxaloacetate  (cytosol)
   Genes: AAA044D11_CDS_1313

3. L-Aspartate:2-oxoglutarate aminotransferase (rxn00260_c), EC 2.6.1.1
   2-Oxoglutarate + L-Aspartate <=> Oxaloacetate + L-Glutamate  (cytosol)
   Genes: AAA044D11_CDS_1404

4. L-Glutamate:ammonia ligase (ADP-forming) (rxn00187_c), EC 6.3.1.2
   L-Glutamate + NH3 + ATP => H+ + ADP + L-Glutamine + Phosphate  (cytosol)
   Genes: AAA044D11_CDS_1528 or AAA044D11_CDS_2089

5. L-Glutamine:D-fructose-6-phosphate aminotransferase (hexose (rxn00555_c), EC 2.6.1.16
   L-Glutamine + D-fructose-6-phosphate <=> L-Glutamate + D-Glucosamine phosphate  (cytosol)
   Genes: AAA044D11_CDS_1454

6. L-Glutamate:NADP+ oxidoreductase (transaminating) (rxn00085_c), EC 1.4.1.13
   2 L-Glutamate + NADP <=> 2-Oxoglutarate + L-Glutamine + H+ + NADPH  (cytosol)
   Genes: AAA044D11_CDS_2315 and AAA044D11_CDS_2316

7. 4-Aminobutanoate:2-oxoglutarate aminotransferase (rxn01204_c), EC 2.6.1.19
   GABA + 2-Oxoglutarate <=> 4-Oxobutanoate + L-Glutamate  (cytosol)
   Genes: AAA044D11_CDS_2022

8. L-Alanine:NAD+ oxidoreductase (deaminating) (rxn00278_c), EC 1.4.1.1
   L-Alanine + H2O + NAD <=> H+ + NH3 + Pyruvate + NADH  (cytosol)
   Genes: AAA044D11_CDS_2090

Genes: AAA044D11_CDS_2262, AAA044D11_CDS_2338, AAA044D11_CDS_1528, AAA044D11_CDS_2089, AAA044D11_CDS_1313, AAA044D11_CDS_1454, AAA044D11_CDS_1404, AAA044D11_CDS_2315, AAA044D11_CDS_2316, AAA044D11_CDS_2090, AAA044D11_CDS_2022